# Cardiolipin Biosynthesis CL(14:0/16:1(9Z)/16:1(9Z)/18:3(9Z,12Z,15Z)) (SMP0096619, PW097642)

Organism: Drosophila melanogaster
Category: Metabolite Pathway / Metabolic

## Description
Cardiolipin (CL) is an important component of the inner mitochondrial membrane where it constitutes about 20% of the total lipid composition. It is essential for the optimal function of numerous enzymes that are involved in mitochondrial energy metabolism (Wikipedia). Cardiolipin biosynthesis occurs mainly in the mitochondria, but there also exists an alternative synthesis route for CDP-diacylglycerol that takes place in the endoplasmic reticulum. This second route may supplement this pathway. All membrane-localized enzymes are coloured dark green in the image. First, dihydroxyacetone phosphate (or glycerone phosphate) from glycolysis is used by the cytosolic enzyme glycerol-3-phosphate dehydrogenase [NAD(+)] to synthesize sn-glycerol 3-phosphate. Second, the mitochondrial outer membrane enzyme glycerol-3-phosphate acyltransferase esterifies an acyl-group to the sn-1 position of sn-glycerol 3-phosphate to form 1-acyl-sn-glycerol 3-phosphate (lysophosphatidic acid or LPA). Third, the enzyme 1-acyl-sn-glycerol-3-phosphate acyltransferase converts LPA into phosphatidic acid (PA or 1,2-diacyl-sn-glycerol 3-phosphate) by esterifying an acyl-group to the sn-2 position of the glycerol backbone. PA is then transferred to the inner mitochondrial membrane to continue cardiolipin synthesis. Fourth, magnesium-dependent phosphatidate cytidylyltransferase catalyzes the conversion of PA into CDP-diacylglycerol. Fifth, CDP-diacylglycerol--glycerol-3-phosphate 3-phosphatidyltransferase synthesizes phosphatidylglycerophosphate (PGP). Sixth, phosphatidylglycerophosphatase and protein-tyrosine phosphatase dephosphorylates PGP to form phosphatidylglycerol (PG). Last, cardiolipin synthase catalyzes the synthesis of cardiolipin by transferring a phosphatidyl group from a second CDP-diacylglycerol to PG. It requires a divalent metal cation cofactor.

## Proteins
Phosphatidate cytidylyltransferase (CdsA-RA, B6IDT4); BcDNA.GH07066 (mino, Q9Y137); 1-acyl-sn-glycerol-3-phosphate acyltransferase (Agpat1, Q9VYJ4); Glycerol-3-phosphate dehydrogenase [NAD(+)], cytoplasmic (Gpdh, Q9VML0); CDP-diacylglycerol--glycerol-3-phosphate 3-phosphatidyltransferase (PL D, Q9VE36); Phosphatidylglycerophosphatase and protein-tyrosine phosphatase 1 (PTPMT1, Q9VCI6); Probable cardiolipin synthase (CMP-forming) (CLS, Q9VBN4)

## Metabolites
CDP-DG(14:0/16:1(9Z)); CDP-DG(16:1(9Z)/18:3(9Z,12Z,15Z)); CL(14:0/16:1(9Z)/16:1(9Z)/18:3(9Z,12Z,15Z)); Coenzyme A; Cytidine monophosphate; Cytidine triphosphate; Dihydroxyacetone phosphate; Glycerol 3-phosphate; Hydrogen Ion; LPA(14:0/0:0); NAD; NADH; PA(14:0/16:1(9Z)); PG(14:0/16:1(9Z)); PGP(14:0/16:1(9Z)); Palmitoleyl-CoA; Phosphate; Pyrophosphate; Tetradecanoyl-CoA; Water

## Reactions
1. NADH + Dihydroxyacetone phosphate + Hydrogen Ion => NAD + Glycerol 3-phosphate; catalysed by Glycerol-3-phosphate dehydrogenase [NAD(+)], cytoplasmic (Gpdh)
2. Tetradecanoyl-CoA + Glycerol 3-phosphate => Coenzyme A + LPA(14:0/0:0); catalysed by BcDNA.GH07066 (mino)
3. LPA(14:0/0:0) + Palmitoleyl-CoA => Coenzyme A + PA(14:0/16:1(9Z)); catalysed by 1-acyl-sn-glycerol-3-phosphate acyltransferase (Agpat1)
4. Transport: PA(14:0/16:1(9Z)) [Mitochondrial Outer Membrane] => PA(14:0/16:1(9Z)) [Mitochondrial Inner Membrane]
5. Cytidine triphosphate + PA(14:0/16:1(9Z)) => CDP-DG(14:0/16:1(9Z)) + Pyrophosphate; catalysed by Phosphatidate cytidylyltransferase (CdsA-RA); EC 2.7.7.41
6. CDP-DG(14:0/16:1(9Z)) + Glycerol 3-phosphate => Cytidine monophosphate + PGP(14:0/16:1(9Z)); catalysed by CDP-diacylglycerol--glycerol-3-phosphate 3-phosphatidyltransferase (PL D); EC 2.7.8.5
7. Water + PGP(14:0/16:1(9Z)) => PG(14:0/16:1(9Z)) + Phosphate; catalysed by Phosphatidylglycerophosphatase and protein-tyrosine phosphatase 1 (PTPMT1)
8. PG(14:0/16:1(9Z)) + CDP-DG(16:1(9Z)/18:3(9Z,12Z,15Z)) => Cytidine monophosphate + CL(14:0/16:1(9Z)/16:1(9Z)/18:3(9Z,12Z,15Z)); catalysed by Probable cardiolipin synthase (CMP-forming) (CLS)

## Linked pathways
Glycolysis via Dihydroxyacetone phosphate

## References
PMID 21676256, PMID 22409430, PMID 21985965, PMID 10731132, PMID 12537568, PMID 12537572